Model Exported from COBRA Toolbox (hongzhonglu/yeast_GEM_multi_omics_analysis): Terpenoid backbone biosynthesis
Organism: Saccharomyces cerevisiae S288C
20 reactions and 10 genes.

reaction | equation | compartment | EC | gene rule | PMID
r_0281: cis-prenyltransferase step 01 | farnesyl diphosphate + isopentenyl diphosphate → diphosphate + geranylgeranyl diphosphate | cytoplasm | - | RER2 or SRT1 | -
r_0283: cis-prenyltransferase step 03 | isopentenyl diphosphate + pentaprenyl diphosphate → diphosphate + hexaprenyl diphosphate | cytoplasm | - | RER2 or SRT1 | -
r_0284: cis-prenyltransferase step 04 | hexaprenyl diphosphate + isopentenyl diphosphate → diphosphate + heptaprenyl diphosphate | cytoplasm | - | RER2 or SRT1 | -
r_0285: cis-prenyltransferase step 05 | heptaprenyl diphosphate + isopentenyl diphosphate → diphosphate + octaprenyl diphosphate | cytoplasm | - | RER2 or SRT1 | -
r_0286: cis-prenyltransferase step 06 | isopentenyl diphosphate + octaprenyl diphosphate → diphosphate + nonaprenyl diphosphate | cytoplasm | - | RER2 or SRT1 | -
r_0287: cis-prenyltransferase step 07 | isopentenyl diphosphate + nonaprenyl diphosphate → decaprenyl diphosphate + diphosphate | cytoplasm | - | RER2 or SRT1 | -
r_0288: cis-prenyltransferase step 08 | decaprenyl diphosphate + isopentenyl diphosphate → diphosphate + undecaprenyl diphosphate | cytoplasm | - | RER2 or SRT1 | -
r_0289: cis-prenyltransferase step 09 | isopentenyl diphosphate + undecaprenyl diphosphate → diphosphate + dodecaprenyl diphosphate | cytoplasm | - | RER2 or SRT1 | -
r_0290: cis-prenyltransferase step 10 | dodecaprenyl diphosphate + isopentenyl diphosphate → diphosphate + tridecaprenyl diphosphate | cytoplasm | - | RER2 or SRT1 | -
r_0291: cis-prenyltransferase step 11 | isopentenyl diphosphate + tridecaprenyl diphosphate → diphosphate + tetradecaprenyl diphosphate | cytoplasm | - | RER2 or SRT1 | -
r_0292: cis-prenyltransferase step 12 | isopentenyl diphosphate + tetradecaprenyl diphosphate → diphosphate + pentadecaprenyl diphosphate | cytoplasm | - | RER2 or SRT1 | -
r_0293: cis-prenyltransferase step 13 | isopentenyl diphosphate + pentadecaprenyl diphosphate → diphosphate + hexadecaprenyl diphosphate | cytoplasm | - | RER2 or SRT1 | -
r_0558: hydroxymethylglutaryl CoA reductase | 3-hydroxy-3-methylglutaryl-CoA + 2 H+ + 2 NADPH → (R)-mevalonate + CoA + 2 NADP(+) | cytoplasm | - | HMG2 or HMG1 | -
r_0735: mevalonate kinase (atp) | (R)-mevalonate + ATP → (R)-5-phosphomevalonic acid + ADP + H+ | cytoplasm | - | ERG12 | -
r_0904: phosphomevalonate kinase | (R)-5-phosphomevalonic acid + ATP → (R)-5-diphosphomevalonic acid + ADP | cytoplasm | - | ERG8 | -
r_0739: mevalonate pyrophoshate decarboxylase | (R)-5-diphosphomevalonic acid + ATP → ADP + CO2 + isopentenyl diphosphate + phosphate | cytoplasm | - | MVD1 | -
r_0355: dimethylallyltranstransferase | isopentenyl diphosphate + prenyl diphosphate(3-) → diphosphate + geranyl diphosphate | cytoplasm | - | ERG20 | -
r_0462: geranyltranstransferase | geranyl diphosphate + isopentenyl diphosphate → farnesyl diphosphate + diphosphate | cytoplasm | - | ERG20 | -
r_0667: isopentenyl-diphosphate D-isomerase | isopentenyl diphosphate ⇌ prenyl diphosphate(3-) | cytoplasm | - | IDI1 | -
r_0560: hydroxymethylglutaryl CoA synthase | acetoacetyl-CoA + acetyl-CoA + H2O → 3-hydroxy-3-methylglutaryl-CoA + CoA + H+ | cytoplasm | - | ERG13 | -